KBase model GCF_000195755.1: D-Glutamine and D-glutamate metabolism
Organism: Nitratidesulfovibrio vulgaris str. Hildenborough
3 reactions and 3 genes.
The model file names no subsystems; reactions are grouped by the subsystem or pathway that their identifiers have in BiGG, VMH, KEGG or MetaCyc, so a group may be only a fragment of its pathway.

- ATP + L-Alanine + UDP-MurNAc → ADP + Phosphate + H+ + UDP-N-acetylmuramoyl-L-alanine in the cytosol. UDP-N-acetylmuramate:L-alanine ligase (ADP-forming) (EC 6.3.2.8), encoded by DVU2503.
- ATP + D-Glutamate + UDP-N-acetylmuramoyl-L-alanine → ADP + Phosphate + H+ + UDP-N-acetylmuramoyl-L-alanyl-D-glutamate in the cytosol. UDP-N-acetylmuramoyl-L-alanine:D-glutamate ligase(ADP-forming) (EC 6.3.2.9), encoded by DVU2506.
- L-Glutamate ⇌ D-Glutamate in the cytosol. glutamate racemase (EC 5.1.1.3), encoded by DVU0768.